Methane metabolism in Lacticaseibacillus casei DSM 20011 = JCM 1134 = ATCC 393
Subsystem of Lactobacillus casei DSM 20011 = JCM 1134 (Tjmoutinho/Lactobacillus), a genome-scale metabolic model of Lacticaseibacillus casei DSM 20011 = JCM 1134 = ATCC 393. It holds 3 reactions and 5 genes.
The model file names no subsystems; reactions are grouped by the subsystem or pathway that their identifiers have in BiGG, VMH, KEGG or MetaCyc, so a group may be only a fragment of its pathway.

1. ATP:D-fructose-6-phosphate 1-phosphotransferase (rxn00545_c), EC 2.7.1.11
   ATP + D-fructose-6-phosphate <=> ADP + H+ + D-fructose-1,6-bisphosphate  (cytosol)
   Genes: 1423732_._4_._peg_._152 or 1423732_._4_._peg_._1672

2. D-Fructose-1,6-bisphosphate 1-phosphohydrolase (rxn00549_c), EC 3.1.3.11
   H2O + D-fructose-1,6-bisphosphate => Phosphate + D-fructose-6-phosphate  (cytosol)
   Genes: 1423732_._4_._peg_._1586 or 1423732_._4_._peg_._1673

3. D-fructose-1,6-bisphosphate D-glyceraldehyde-3-phosphate-lyase (glycerone-phosphate-forming) (rxn00786_c), EC 4.1.2.13
   D-fructose-1,6-bisphosphate <=> Glycerone-phosphate + Glyceraldehyde3-phosphate  (cytosol)
   Genes: 1423732_._4_._peg_._1649